A KEGG organism pathway
Organism: Filifactor alocis (Prokaryotes > Bacteria > Clostridia > Filifactor)
Projected from a reference pathway through KEGG orthologs, so not all of it need apply to this organism.
Only part of this genome's gene assignments is listed here.

[Reaction sequence 1]
1) Glycerone phosphate <=> D-Glyceraldehyde 3-phosphate. D-Glyceraldehyde 3-phosphate <=> Glycerone phosphate (R01015, EC 5.3.1.1). Catalysed by triosephosphate isomerase (TIM): tpiA (HMPREF0389_00565).
2) D-Glyceraldehyde 3-phosphate <=> 3-Phospho-D-glyceroyl phosphate. D-Glyceraldehyde 3-phosphate + Orthophosphate + NAD+ <=> 3-Phospho-D-glyceroyl phosphate + NADH + H+ (R01061, EC 1.2.1.12). Catalysed by glyceraldehyde 3-phosphate dehydrogenase (phosphorylating): gap (HMPREF0389_00567).
3) 3-Phospho-D-glyceroyl phosphate <=> 3-Phospho-D-glycerate. ATP + 3-Phospho-D-glycerate <=> ADP + 3-Phospho-D-glyceroyl phosphate (R01512, EC 2.7.2.3). Catalysed by phosphoglycerate kinase: pgk (HMPREF0389_00566).
4) 3-Phospho-D-glycerate <=> 2-Phospho-D-glycerate. 2-Phospho-D-glycerate <=> 3-Phospho-D-glycerate (R01518, EC 5.4.2.11). Catalysed by 2,3-bisphosphoglycerate-dependent phosphoglycerate mutase: HMPREF0389_01582.
5) 2-Phospho-D-glycerate <=> Phosphoenolpyruvate. 2-Phospho-D-glycerate <=> Phosphoenolpyruvate + H2O (R00658, EC 4.2.1.11). Catalysed by enolase 1/2/3: eno (HMPREF0389_00564).
6) Phosphoenolpyruvate => Pyruvate. ATP + Pyruvate <=> ADP + Phosphoenolpyruvate (R00200, EC 2.7.1.40). Catalysed by pyruvate kinase: pyk (HMPREF0389_00387).

[Reaction sequence 2]
1) L-Aspartate => 4-Phospho-L-aspartate. ATP + L-Aspartate <=> ADP + 4-Phospho-L-aspartate (R00480, EC 2.7.2.4). Catalysed by aspartate kinase: HMPREF0389_00760.
2) 4-Phospho-L-aspartate => L-Aspartate 4-semialdehyde. L-Aspartate 4-semialdehyde + Orthophosphate + NADP+ <=> 4-Phospho-L-aspartate + NADPH + H+ (R02291, EC 1.2.1.11). Catalysed by aspartate-semialdehyde dehydrogenase: asd (HMPREF0389_00458).
3) L-Aspartate 4-semialdehyde => L-Homoserine. L-Homoserine + NAD+ <=> L-Aspartate 4-semialdehyde + NADH + H+ (R01773, EC 1.1.1.3). Catalysed by homoserine dehydrogenase: HMPREF0389_00764. Alternatively: L-Homoserine + NADP+ <=> L-Aspartate 4-semialdehyde + NADPH + H+ (R01775, EC 1.1.1.3). Catalysed by homoserine dehydrogenase: HMPREF0389_00764.
4) L-Homoserine => O-Phospho-L-homoserine. ATP + L-Homoserine <=> ADP + O-Phospho-L-homoserine (R01771, EC 2.7.1.39). Catalysed by homoserine kinase: thrB (HMPREF0389_00761).
5) O-Phospho-L-homoserine => L-Threonine. O-Phospho-L-homoserine + H2O <=> L-Threonine + Orthophosphate (R01466, EC 4.2.3.1). Catalysed by threonine synthase: thrC (HMPREF0389_00763).

[Reaction sequence 3]
1) L-Glutamate => N-Acetyl-L-glutamate. Acetyl-CoA + L-Glutamate <=> CoA + N-Acetyl-L-glutamate (R00259, EC 2.3.1.1). Catalysed by glutamate N-acetyltransferase / amino-acid N-acetyltransferase: argJ (HMPREF0389_01568).
2) N-Acetyl-L-glutamate => N-Acetyl-L-glutamate 5-phosphate. ATP + N-Acetyl-L-glutamate <=> ADP + N-Acetyl-L-glutamate 5-phosphate (R02649, EC 2.7.2.8). Catalysed by acetylglutamate kinase: argB (HMPREF0389_01569).
3) N-Acetyl-L-glutamate 5-phosphate => N-Acetyl-L-glutamate 5-semialdehyde. N-Acetyl-L-glutamate 5-semialdehyde + Orthophosphate + NADP+ <=> N-Acetyl-L-glutamate 5-phosphate + NADPH + H+ (R03443, EC 1.2.1.38). Catalysed by N-acetyl-gamma-glutamyl-phosphate reductase: argC (HMPREF0389_01567).
4) N-Acetyl-L-glutamate 5-semialdehyde => N-Acetylornithine. N-Acetylornithine + 2-Oxoglutarate <=> N-Acetyl-L-glutamate 5-semialdehyde + L-Glutamate (R02283, EC 2.6.1.11). Catalysed by acetylornithine/N-succinyldiaminopimelate aminotransferase: argD (HMPREF0389_01570).
5) N-Acetylornithine => L-Ornithine. N-Acetylornithine + L-Glutamate <=> L-Ornithine + N-Acetyl-L-glutamate (R02282, EC 2.3.1.35). Catalysed by glutamate N-acetyltransferase / amino-acid N-acetyltransferase: argJ.

[Reaction sequence 4]
1) L-Glutamate => L-Glutamyl 5-phosphate. ATP + L-Glutamate <=> ADP + L-Glutamyl 5-phosphate (R00239, EC 2.7.2.11). Catalysed by glutamate 5-kinase: proB (HMPREF0389_00461).
2) L-Glutamyl 5-phosphate => L-Glutamate 5-semialdehyde. L-Glutamate 5-semialdehyde + Orthophosphate + NADP+ <=> L-Glutamyl 5-phosphate + NADPH + H+ (R03313, EC 1.2.1.41). Catalysed by glutamate-5-semialdehyde dehydrogenase: proA (HMPREF0389_00460).
3) L-Glutamate 5-semialdehyde => (S)-1-Pyrroline-5-carboxylate. L-Glutamate 5-semialdehyde <=> (S)-1-Pyrroline-5-carboxylate + H2O (R03314). Non-enzymatic.
4) (S)-1-Pyrroline-5-carboxylate => L-Proline. L-Proline + NADP+ <=> (S)-1-Pyrroline-5-carboxylate + NADPH + H+ (R01251, EC 1.5.1.2). Catalysed by pyrroline-5-carboxylate reductase: proC (HMPREF0389_00119).

[Reaction sequence 5]
1) L-Serine => O-Acetyl-L-serine. L-Serine + Acetyl-CoA <=> O-Acetyl-L-serine + CoA (R00586, EC 2.3.1.30). Catalysed by serine O-acetyltransferase: cysE (HMPREF0389_00734).
2) O-Acetyl-L-serine + Hydrogen sulfide => L-Cysteine. O-Acetyl-L-serine + Hydrogen sulfide <=> L-Cysteine + Acetate (R00897, EC 2.5.1.47). Catalysed by cysteine synthase: cysK (HMPREF0389_00735).

[Reaction sequence 6 (genes listed for only part of it)]
1) D-Fructose 6-phosphate + D-Glyceraldehyde 3-phosphate <=> D-Erythrose 4-phosphate + D-Xylulose 5-phosphate (R01067, EC 2.2.1.1). Catalysed by transketolase: HMPREF0389_01123, HMPREF0389_01124.
2) D-Erythrose 4-phosphate + D-Fructose 6-phosphate <=> Sedoheptulose 7-phosphate + D-Glyceraldehyde 3-phosphate. Reaction R08575.
3) Sedoheptulose 7-phosphate + D-Glyceraldehyde 3-phosphate <=> D-Ribose 5-phosphate + D-Xylulose 5-phosphate (R01641, EC 2.2.1.1). Catalysed by transketolase: HMPREF0389_01123, HMPREF0389_01124.
4) D-Xylulose 5-phosphate <=> D-Ribulose 5-phosphate. D-Ribulose 5-phosphate <=> D-Xylulose 5-phosphate (R01529, EC 5.1.3.1). Catalysed by ribulose-phosphate 3-epimerase: rpe (HMPREF0389_00439).
5) D-Ribulose 5-phosphate <=> D-Ribose 5-phosphate. D-Ribose 5-phosphate <=> D-Ribulose 5-phosphate (R01056, EC 5.3.1.6). Catalysed by ribose 5-phosphate isomerase B: rpiB (HMPREF0389_00434).

[Further reactions]
- N-Succinyl-2-L-amino-6-oxoheptanedioate => N-Succinyl-LL-2,6-diaminoheptanedioate. N-Succinyl-LL-2,6-diaminoheptanedioate + 2-Oxoglutarate <=> N-Succinyl-2-L-amino-6-oxoheptanedioate + L-Glutamate (R04475, EC 2.6.1.17). Catalysed by acetylornithine/N-succinyldiaminopimelate aminotransferase: argD.
- L-Homoserine => O-Succinyl-L-homoserine. Succinyl-CoA + L-Homoserine <=> CoA + O-Succinyl-L-homoserine (R01777, EC 2.3.1.46). Catalysed by homoserine O-succinyltransferase/O-acetyltransferase: metA (HMPREF0389_00870).
- L-Methionine => S-Adenosyl-L-methionine. Orthophosphate + Diphosphate + S-Adenosyl-L-methionine <=> ATP + L-Methionine + H2O (R00177, EC 2.5.1.6). Catalysed by S-adenosylmethionine synthetase: metK (HMPREF0389_01626).
- S-Adenosyl-L-homocysteine => S-Ribosyl-L-homocysteine. S-Adenosyl-L-homocysteine + H2O <=> S-Ribosyl-L-homocysteine + Adenine (R00194, EC 3.2.2.9). Catalysed by adenosylhomocysteine nucleosidase: HMPREF0389_01114.
- Indoleglycerol phosphate => L-Tryptophan. L-Serine + Indoleglycerol phosphate <=> L-Tryptophan + D-Glyceraldehyde 3-phosphate + H2O (R02722, EC 4.2.1.20). Catalysed by tryptophan synthase beta chain: trpB (HMPREF0389_00615).
- D-Fructose 6-phosphate <=> D-Fructose 1,6-bisphosphate. ATP + D-Fructose 6-phosphate <=> ADP + D-Fructose 1,6-bisphosphate (R00756, EC 2.7.1.11). Catalysed by 6-phosphofructokinase 1: pfkA (HMPREF0389_00386).
- D-Fructose 1,6-bisphosphate <=> D-Glyceraldehyde 3-phosphate. D-Fructose 1,6-bisphosphate <=> Glycerone phosphate + D-Glyceraldehyde 3-phosphate (R01068, EC 4.1.2.13). Catalysed by fructose-bisphosphate aldolase, class I: HMPREF0389_00042.
- 3-Phospho-D-glycerate <=> 3-Phosphonooxypyruvate. 3-Phospho-D-glycerate + NAD+ <=> 3-Phosphonooxypyruvate + NADH + H+ (R01513, EC 1.1.1.95). Catalysed by D-3-phosphoglycerate dehydrogenase / 2-oxoglutarate reductase: pdxB (HMPREF0389_00685), pdxB (HMPREF0389_00948), pdxB (HMPREF0389_01194).
- Chorismate <=> Prephenate (R01715, EC 5.4.99.5). Catalysed by chorismate mutase: HMPREF0389_00371.
- Phenylpyruvate => L-Phenylalanine. L-Phenylalanine + 2-Oxoglutarate <=> Phenylpyruvate + L-Glutamate (R00694, EC 2.6.1.1). Catalysed by aspartate aminotransferase: HMPREF0389_00493, HMPREF0389_00952, HMPREF0389_01442.
- 3-(4-Hydroxyphenyl)pyruvate => L-Tyrosine. L-Tyrosine + 2-Oxoglutarate <=> 3-(4-Hydroxyphenyl)pyruvate + L-Glutamate (R00734, EC 2.6.1.1). Catalysed by aspartate aminotransferase: HMPREF0389_00493, HMPREF0389_00952, HMPREF0389_01442.
- D-Ribose 5-phosphate => 5-Phospho-alpha-D-ribose 1-diphosphate. ATP + D-Ribose 5-phosphate <=> AMP + 5-Phospho-alpha-D-ribose 1-diphosphate (R01049, EC 2.7.6.1). Catalysed by ribose-phosphate pyrophosphokinase: prs (HMPREF0389_00576).
- L-Histidinol phosphate => L-Histidinol. L-Histidinol phosphate + H2O <=> L-Histidinol + Orthophosphate (R03013, EC 3.1.3.15). Catalysed by histidinol-phosphatase (PHP family): HMPREF0389_01088.
- Pyruvate => Oxaloacetate. ATP + Pyruvate + HCO3- <=> ADP + Orthophosphate + Oxaloacetate (R00344, EC 6.4.1.1). Catalysed by pyruvate carboxylase: pyc (HMPREF0389_00473).
- L-Aspartate <=> Oxaloacetate. L-Aspartate + 2-Oxoglutarate <=> Oxaloacetate + L-Glutamate (R00355, EC 2.6.1.1). Catalysed by aspartate aminotransferase: HMPREF0389_00493, HMPREF0389_00952, HMPREF0389_01442.
- L-Aspartate => L-Asparagine. ATP + L-Aspartate + Ammonia <=> AMP + Diphosphate + L-Asparagine (R00483, EC 6.3.1.1). Catalysed by aspartate--ammonia ligase: asnA (HMPREF0389_00477).
- L-Glutamate => L-Glutamine. ATP + L-Glutamate + Ammonia <=> ADP + Orthophosphate + L-Glutamine (R00253, EC 6.3.1.2). Catalysed by glutamine synthetase: glnA (HMPREF0389_00474).
- L-Glutamine => L-Glutamate. 2 L-Glutamate + NADP+ <=> L-Glutamine + 2-Oxoglutarate + NADPH + H+ (R00114, EC 1.4.1.13). Catalysed by glutamate synthase (NADPH) small chain: gltA (HMPREF0389_00044).
- Glycine <=> L-Serine. 5,10-Methylenetetrahydrofolate + Glycine + H2O <=> Tetrahydrofolate + L-Serine (R00945, EC 2.1.2.1). Catalysed by glycine hydroxymethyltransferase: glyA (HMPREF0389_00429).
- L-Serine => Pyruvate. L-Serine <=> Pyruvate + Ammonia (R00220, EC 4.3.1.17). Catalysed by L-serine dehydratase: sdaAB (HMPREF0389_01608), sdaAA (HMPREF0389_01609).
- (S)-1-Pyrroline-5-carboxylate => L-Proline. L-Proline + NAD+ <=> (S)-1-Pyrroline-5-carboxylate + NADH + H+ (R01248, EC 1.5.1.2). Catalysed by pyrroline-5-carboxylate reductase: proC.
- O-Phospho-L-serine => L-Cysteine. O-Phospho-L-serine + Hydrogen sulfide <=> L-Cysteine + Orthophosphate (R07274, EC 2.5.1.47). Catalysed by cysteine synthase: cysK.

Name of this pathway: Biosynthesis of amino acids - Filifactor alocis
KEGG pathway faa01230
Class: Pathway map

[Modules complete in this genome]
- Cysteine biosynthesis, serine => cysteine (M00021)
- Ornithine biosynthesis, glutamate => ornithine (M00028)
- Glycolysis, core module involving three-carbon compounds (M00002)
- PRPP biosynthesis, ribose-5P => PRPP (M00005)
- Proline biosynthesis, glutamate => proline (M00015)
- Threonine biosynthesis, aspartate => homoserine => threonine (M00018)
